One subsystem of EMBL GEMs Peptoniphilus coxii DNF00729, a genome-scale metabolic model of Peptoniphilus coxii DNF00729: 34 reactions and 5 genes.
The model file names no subsystems; reactions are grouped by the subsystem or pathway that their identifiers have in BiGG, VMH, KEGG or MetaCyc, so a group may be only a fragment of its pathway.

1. Acetyl-CoA C-acetyltransferase, EC 2.3.1.9
   2 Acetyl-CoA <-> Acetoacetyl-CoA + Coenzyme A  (cytosol)
   Genes: WP_068366793.1

2. 3-hydroxyacyl-CoA dehydrogenase (acetoacetyl-CoA), EC 1.1.1.35
   Acetoacetyl-CoA + H+ + Nicotinamide adenine dinucleotide - reduced <-> (S)-3-Hydroxybutanoyl-CoA + Nicotinamide adenine dinucleotide  (cytosol)
   Genes: WP_068366797.1

3. 3-hydroxyacyl-CoA dehydratase (3-hydroxybutanoyl-CoA), EC 4.2.1.55
   (S)-3-Hydroxybutanoyl-CoA <-> Crotonoyl-CoA + H2O  (cytosol)
   Genes: WP_068366492.1 or WP_068366795.1

4. Acyl-CoA dehydrogenase (butanoyl-CoA), EC 1.3.99.3
   Butanoyl-CoA + Flavin adenine dinucleotide oxidized <-> Crotonoyl-CoA + Flavin adenine dinucleotide reduced  (cytosol)
   Genes: WP_068366460.1

5. Acetyl-CoA C-acyltransferase (butanoyl-CoA) (r), EC 2.3.1.9
   Acetyl-CoA + Butanoyl-CoA <-> 3-Oxohexanoyl-CoA + Coenzyme A  (cytosol)
   Genes: WP_068366793.1

6. 3-hydroxyacyl-CoA dehydrogenase (3-oxohexanoyl-CoA), EC 1.1.1.35
   3-Oxohexanoyl-CoA + H+ + Nicotinamide adenine dinucleotide - reduced <-> (S)-3-Hydroxyhexanoyl-CoA + Nicotinamide adenine dinucleotide  (cytosol)
   Genes: WP_068366797.1

7. 3-hydroxyacyl-CoA dehydratase (3-hydroxyhexanoyl-CoA), EC 4.2.1.74
   (S)-3-Hydroxyhexanoyl-CoA <-> H2O + Trans-Hex-2-enoyl-CoA  (cytosol)
   Genes: WP_068366492.1 or WP_068366795.1

8. Acyl-CoA dehydrogenase (hexanoyl-CoA), EC 1.3.99.3
   Flavin adenine dinucleotide oxidized + Hexanoyl-CoA (n-C6:0CoA) <-> Flavin adenine dinucleotide reduced + Trans-Hex-2-enoyl-CoA  (cytosol)
   Genes: WP_068366460.1

9. Acetyl-CoA C-acyltransferase (hexanoyl-CoA) (r), EC 2.3.1.9
   Acetyl-CoA + Hexanoyl-CoA (n-C6:0CoA) <-> 3-Oxooctanoyl-CoA + Coenzyme A  (cytosol)

10. 3-hydroxyacyl-CoA dehydrogenase (3-oxooctanoyl-CoA), EC 1.1.1.35
   3-Oxooctanoyl-CoA + H+ + Nicotinamide adenine dinucleotide - reduced <-> (S)-3-Hydroxyoctanoyl-CoA + Nicotinamide adenine dinucleotide  (cytosol)
   Genes: WP_068366797.1

11. 3-hydroxyacyl-CoA dehydratase (3-hydroxyoctanoyl-CoA), EC 4.2.1.74
   (S)-3-Hydroxyoctanoyl-CoA <-> H2O + Trans-Oct-2-enoyl-CoA  (cytosol)
   Genes: WP_068366492.1 or WP_068366795.1

12. Acyl-CoA dehydrogenase (octanoyl-CoA), EC 1.3.99.3
   Flavin adenine dinucleotide oxidized + Octanoyl-CoA (n-C8:0CoA) <-> Flavin adenine dinucleotide reduced + Trans-Oct-2-enoyl-CoA  (cytosol)
   Genes: WP_068366460.1

13. Acetyl-CoA C-acyltransferase (octanoyl-CoA) (r), EC 2.3.1.9
   Acetyl-CoA + Octanoyl-CoA (n-C8:0CoA) <-> 3-Oxodecanoyl-CoA + Coenzyme A  (cytosol)

14. 3-hydroxyacyl-CoA dehydrogenase (3-oxodecanoyl-CoA), EC 1.1.1.35
   3-Oxodecanoyl-CoA + H+ + Nicotinamide adenine dinucleotide - reduced <-> (S)-3-Hydroxydecanoyl-CoA + Nicotinamide adenine dinucleotide  (cytosol)
   Genes: WP_068366797.1

15. 3-hydroxyacyl-CoA dehydratase (3-hydroxydecanoyl-CoA), EC 4.2.1.74
   (S)-3-Hydroxydecanoyl-CoA <-> Trans-Dec-2-enoyl-CoA + H2O  (cytosol)
   Genes: WP_068366492.1 or WP_068366795.1

16. Acyl-CoA dehydrogenase (decanoyl-CoA), EC 1.3.99.3
   Decanoyl-CoA (n-C10:0CoA) + Flavin adenine dinucleotide oxidized <-> Trans-Dec-2-enoyl-CoA + Flavin adenine dinucleotide reduced  (cytosol)
   Genes: WP_068366460.1

17. Acetyl-CoA C-acyltransferase (dodecanoyl-CoA) (r), EC 2.3.1.9
   Acetyl-CoA + Dodecanoyl-CoA (n-C12:0CoA) <-> 3-Oxotetradecanoyl-CoA + Coenzyme A  (cytosol)

18. 3-hydroxyacyl-CoA dehydrogenase (3-oxotetradecanoyl-CoA), EC 1.1.1.35
   3-Oxotetradecanoyl-CoA + H+ + Nicotinamide adenine dinucleotide - reduced <-> (S)-3-Hydroxytetradecanoyl-CoA + Nicotinamide adenine dinucleotide  (cytosol)
   Genes: WP_068366797.1

19. 3-hydroxyacyl-CoA dehydratase (3-hydroxytetradecanoyl-CoA), EC 4.2.1.74
   (S)-3-Hydroxytetradecanoyl-CoA <-> H2O + Trans-Tetradec-2-enoyl-CoA  (cytosol)
   Genes: WP_068366492.1 or WP_068366795.1

20. Acyl-CoA dehydrogenase (tetradecanoyl-CoA), EC 1.3.99.3
   Flavin adenine dinucleotide oxidized + Tetradecanoyl-CoA (n-C14:0CoA) <-> Flavin adenine dinucleotide reduced + Trans-Tetradec-2-enoyl-CoA  (cytosol)
   Genes: WP_068366460.1

21. 3-cis-2-trans-enoyl-CoA isomerase, EC 5.3.3.8
   Tetradecenoyl-CoA (n-C14:1CoA) <-> Trans-Tetradec-2-enoyl-CoA  (cytosol)
   Genes: WP_068366492.1 or WP_068366795.1

22. Acetyl-CoA carboxylase, EC 6.4.1.2
   Acetyl-CoA + ATP + Bicarbonate -> ADP + H+ + Malonyl-CoA + Phosphate  (cytosol)

23. Malonyl-CoA-ACP transacylase, EC 2.3.1.86
   Acyl carrier protein + Malonyl-CoA <-> Coenzyme A + Malonyl-[acyl-carrier protein]  (cytosol)

24. Acyl-CoA dehydrogenase (dodecanoyl-CoA), EC 1.3.99.3
   Dodecanoyl-CoA (n-C12:0CoA) + Flavin adenine dinucleotide oxidized -> Trans-Dodec-2-enoyl-CoA + Flavin adenine dinucleotide reduced  (cytosol)
   Genes: WP_068366460.1

25. 3-hydroxyacyl-CoA dehydratase (3-hydroxydodecanoyl-CoA), EC 4.2.1.74
   (S)-3-Hydroxydodecanoyl-CoA <-> Trans-Dodec-2-enoyl-CoA + H2O  (cytosol)
   Genes: WP_068366492.1 or WP_068366795.1

26. Acyl-CoA dehydrogenase (hexadecanoyl-CoA), EC 1.3.99.3
   Flavin adenine dinucleotide oxidized + Palmitoyl-CoA (n-C16:0CoA) <-> Flavin adenine dinucleotide reduced + Trans-Hexadec-2-enoyl-CoA  (cytosol)
   Genes: WP_068366460.1

27. 3-cis-2-trans-enoyl-CoA isomerase, EC 5.3.3.8
   Hexadecenoyl-CoA (n-C16:1CoA) <-> Trans-Hexadec-2-enoyl-CoA  (cytosol)
   Genes: WP_068366492.1 or WP_068366795.1

28. 3-hydroxyacyl-CoA dehydratase (3-hydroxyhexadecanoyl-CoA), EC 4.2.1.74
   (S)-3-Hydroxyhexadecanoyl-CoA <-> H2O + Trans-Hexadec-2-enoyl-CoA  (cytosol)
   Genes: WP_068366492.1 or WP_068366795.1

29. Acyl-CoA dehydrogenase (octadecanoyl-CoA)
   Flavin adenine dinucleotide oxidized + Stearoyl-CoA (n-C18:0CoA) <-> Flavin adenine dinucleotide reduced + Trans-Octadec-2-enoyl-CoA  (cytosol)
   Genes: WP_068366460.1

30. 3-cis-2-trans-enoyl-CoA isomerase, EC 5.3.3.8
   Octadecenoyl-CoA (n-C18:1CoA) <-> Trans-Octadec-2-enoyl-CoA  (cytosol)
   Genes: WP_068366492.1 or WP_068366795.1

31. 3-hydroxyacyl-CoA dehydratase (3-hydroxyoctadecanoyl-CoA), EC 4.2.1.134
   (S)-3-Hydroxyoctadecanoyl-CoA <-> H2O + Trans-Octadec-2-enoyl-CoA  (cytosol)
   Genes: WP_068366492.1 or WP_068366795.1

32. 3-hydroxyacyl-CoA dehydrogenase (3-oxododecanoyl-CoA), EC 1.1.1.35
   3-Oxododecanoyl-CoA + H+ + Nicotinamide adenine dinucleotide - reduced <-> (S)-3-Hydroxydodecanoyl-CoA + Nicotinamide adenine dinucleotide  (cytosol)
   Genes: WP_068366797.1

33. 3-hydroxyacyl-CoA dehydrogenase (3-oxohexadecanoyl-CoA), EC 1.1.1.35
   3-Oxohexadecanoyl-CoA + H+ + Nicotinamide adenine dinucleotide - reduced <-> (S)-3-Hydroxyhexadecanoyl-CoA + Nicotinamide adenine dinucleotide  (cytosol)
   Genes: WP_068366797.1

34. 3-hydroxyacyl-CoA dehydrogenase (3-oxooctadecanoyl-CoA), peroxisomal, EC 1.1.1.35
   3-Oxooctadecanoyl-CoA + H+ + Nicotinamide adenine dinucleotide - reduced <-> (S)-3-Hydroxyoctadecanoyl-CoA + Nicotinamide adenine dinucleotide  (cytosol)
   Genes: WP_068366797.1

Genes: WP_068366793.1, WP_068366460.1, WP_068366492.1, WP_068366795.1, WP_068366797.1

Subsystem: Membrane Lipid Metabolism